One subsystem of EMBL GEMs Enhydrobacter aerosaccus ATCC 27094, a genome-scale metabolic model of Enhydrobacter aerosaccus ATCC 27094: 4 reactions and 5 genes.
The model file names no subsystems; reactions are grouped by the subsystem or pathway that their identifiers have in BiGG, VMH, KEGG or MetaCyc, so a group may be only a fragment of its pathway.

1. R R  butanediol dehydrogenase, EC 1.1.1.4
   Nicotinamide adenine dinucleotide + R R 2 3 Butanediol <=> H+ + Nicotinamide adenine dinucleotide - reduced + R Acetoin  (cytosol)
   Genes: WP_085933790.1

2. Butyrate kinase, EC 2.7.2.7
   ATP + Butyrate (n-C4:0) => ADP + Butanoyl phosphate  (cytosol)

3. Phosphate butyryltransferase, EC 2.3.1.19
   Butanoyl-CoA + Phosphate <=> Coenzyme A + Butanoyl phosphate  (cytosol)
   Genes: WP_085935455.1

4. HCO3 equilibration reaction, EC 4.2.1.1
   CO2 + H2O <=> H+ + Bicarbonate  (cytosol)
   Genes: WP_085933483.1 or WP_085934006.1 or WP_085937272.1 (can also be spontaneous)

Genes: WP_085933790.1, WP_085933483.1, WP_085934006.1, WP_085937272.1, WP_085935455.1

Subsystem: Butanoate metabolism